A KEGG organism pathway
Organism: Mycoplasma nasistruthionis (Prokaryotes > Bacteria > Mycoplasmatota > Mycoplasma)
The steps and any description are KEGG's general ones. This genome's genes are matched to them by orthology.

Reaction sequence 1 (genes listed for only part of it):
1. Glycerone phosphate <=> D-Glyceraldehyde 3-phosphate. D-Glyceraldehyde 3-phosphate <=> Glycerone phosphate (R01015, EC 5.3.1.1). Catalysed by triosephosphate isomerase (TIM): FG904_00670.
2. D-Glyceraldehyde 3-phosphate <=> 3-Phospho-D-glyceroyl phosphate. Reaction R01061 or R01063. No gene is listed for this step.
3. 3-Phospho-D-glyceroyl phosphate <=> 3-Phospho-D-glycerate. ATP + 3-Phospho-D-glycerate <=> ADP + 3-Phospho-D-glyceroyl phosphate (R01512, EC 2.7.2.3). Catalysed by phosphoglycerate kinase: FG904_00310.
4. 3-Phospho-D-glycerate <=> 2-Phospho-D-glycerate. 2-Phospho-D-glycerate <=> 3-Phospho-D-glycerate (R01518, EC 5.4.2.12). Catalysed by 2,3-bisphosphoglycerate-independent phosphoglycerate mutase: FG904_01970.
5. 2-Phospho-D-glycerate <=> Phosphoenolpyruvate. 2-Phospho-D-glycerate <=> Phosphoenolpyruvate + H2O (R00658, EC 4.2.1.11). Catalysed by enolase 1/2/3: FG904_02450.
6. Phosphoenolpyruvate => Pyruvate. ATP + Pyruvate <=> ADP + Phosphoenolpyruvate (R00200, EC 2.7.1.40). Catalysed by pyruvate kinase: pyk (FG904_02365).

Further reactions:
L-Methionine => S-Adenosyl-L-methionine. Orthophosphate + Diphosphate + S-Adenosyl-L-methionine <=> ATP + L-Methionine + H2O (R00177, EC 2.5.1.6). Catalysed by S-adenosylmethionine synthetase: FG904_01150.
D-Ribulose 5-phosphate <=> D-Ribose 5-phosphate. D-Ribose 5-phosphate <=> D-Ribulose 5-phosphate (R01056, EC 5.3.1.6). Catalysed by ribose 5-phosphate isomerase B: FG904_01270.
D-Ribose 5-phosphate => 5-Phospho-alpha-D-ribose 1-diphosphate. ATP + D-Ribose 5-phosphate <=> AMP + 5-Phospho-alpha-D-ribose 1-diphosphate (R01049, EC 2.7.6.1). Catalysed by ribose-phosphate pyrophosphokinase: FG904_02445.
L-Aspartate => L-Asparagine. ATP + L-Aspartate + Ammonia <=> AMP + Diphosphate + L-Asparagine (R00483, EC 6.3.1.1). Catalysed by aspartate--ammonia ligase: FG904_00030.
Glycine <=> L-Serine. 5,10-Methylenetetrahydrofolate + Glycine + H2O <=> Tetrahydrofolate + L-Serine (R00945, EC 2.1.2.1). Catalysed by glycine hydroxymethyltransferase: FG904_00925.

The pathway described above: Biosynthesis of amino acids - Mycoplasma nasistruthionis
KEGG pathway mnh01230
Class: Pathway map

This map presents a modular architecture of the biosynthesis pathways of twenty amino acids, which may be viewed as consisting of the core part and its extensions. The core part is the KEGG module for conversion of three-carbon compounds from glyceraldehyde-3P to pyruvate, together with the pathways around serine and glycine. This KEGG module is the most conserved one in the KEGG MODULE database and is found in almost all the completely sequenced genomes. The extensions are the pathways containing the reaction modules RM001, RM033, RM032, and RM002 for biosynthesis of branched-chain amino acids (left) and basic amino acids (bottom), and the pathways for biosynthesis of histidine and aromatic amino acids (top right). It is interesting to note that the so-called essential amino acids that cannot be synthesized in human and other organisms generally appear in these extensions. Furthermore, the bottom extension of basic amino acids appears to be most divergent containing multiple pathways for lysine biosynthesis and multiple gene sets for arginine biosynthesis.

Modules complete in this genome:
PRPP biosynthesis, ribose-5P => PRPP (M00005)
